Purine metabolism in an organism or community that the file does not name
Subsystem of SRR9275414.asm1 (Gibbons-Lab/2021_microbiome_course_data), a genome-scale metabolic model of an organism or community that the file does not name. It holds 12 reactions and 6 genes.
The model file names no subsystems; reactions are grouped by the subsystem or pathway that their identifiers have in BiGG, VMH, KEGG or MetaCyc, so a group may be only a fragment of its pathway.

1. DGTP:pyruvate 2-O-phosphotransferase, cytosol (AGPOP), EC 2.7.1.40
   DGDP + H+ + Phosphoenolpyruvate → DGTP + Pyruvate  (cytosol)
   Genes: k79_472_26
   Rhea 30791, 30792; KEGG R01858; MetaNetX MNXR95613

2. Allantoin transport in via proton symport (ALLTNt2r)
   Allantoin [extracellular space] + H+ [extracellular space] → Allantoin [cytosol] + H+ [cytosol]
   MetaNetX MNXR95770

3. ANTDR
   ATP + Reduced FMN → DATP + FMN C17H19N4O9P + H2O  (cytosol)
   Genes: k79_73_17

4. AP3S
   ADP + ATP + 4 H+ → P1,P3-Bis(5-adenosyl) triphosphate + Diphosphate  (cytosol)
   Genes: k79_424_39

5. TPHAP
   H2O + P1,P3-Bis(5-adenosyl) triphosphate → ADP + AMP + 5 H+  (cytosol)

6. ATAH_1
   Allantoate + H2O ⇌ (-)-Ureidoglycolate + Urea  (cytosol)

7. Deoxyguanosine kinase (DGNSK), EC 2.7.1.113, 2.7.1.145, 2.7.1.74
   ATP + Deoxyguanosine → ADP + DGMP + H+  (cytosol)
   Genes: k79_355_221
   Rhea 19201, 19202; KEGG R01967; MetaNetX MNXR97323

8. GDPDPKE
   ATP + GTP + 6 H+ → AMP + PppGpp  (cytosol)
   Genes: k79_1168_88

9. PPGPPDPE
   H2O + PppGpp → GTP + 7 H+ + Diphosphate  (cytosol)
   Genes: k79_1168_88

10. Nucleoside diphosphate kinase  ATPIDP (NDPK9), EC 2.7.4.6
   ATP + IDP ⇌ ADP + ITP  (cytosol)
   Genes: k79_1168_242
   Rhea 30347, 30348; KEGG R00722; MetaNetX MNXR101941

11. RNTR2_2
   Reduced FMN + GTP → DGTP + FMN C17H19N4O9P + H2O  (cytosol)
   Genes: k79_73_17

12. DATP:pyruvate O2-phosphotransferase Purine metabolism EC:2.7.1.40 (r0280)
   DADP + H+ + Phosphoenolpyruvate → DATP + Pyruvate  (cytosol)
   Genes: k79_472_26
   Rhea 30727, 30728; KEGG R01138; MetaNetX MNXR97145